Paracoccus_denitrificans_strain_DSM_413_SEED_model (Riemer1818/cattlelyst_models_2021): Pentose and glucuronate interconversions
Organism: Paracoccus denitrificans
11 reactions and 12 genes.
The model file names no subsystems; reactions are grouped by the subsystem or pathway that their identifiers have in BiGG, VMH, KEGG or MetaCyc, so a group may be only a fragment of its pathway.

1. Xylitol:NAD+ 2-oxidoreductase (D-xylulose-forming), EC 1.1.1.9
   NAD + Xylitol <-> NADH + H+ + D-Lyxulose  (cytosol_0)
   Genes: fig|266.10.peg.4937

2. ATP:D-xylulose 5-phosphotransferase, EC 2.7.1.17
   ATP + D-Lyxulose <-> ADP + H+ + D-Xylulose5-phosphate  (cytosol_0)
   Genes: fig|266.10.peg.4936

3. D xylose aldose ketose isomerase, EC 5.3.1.5
   Xylose <-> D-Lyxulose  (cytosol_0)
   Genes: fig|266.10.peg.1393

4. ATP:D-glucuronate 1-phosphotransferase, EC 2.7.1.43
   ATP + Glucuronate <-> ADP + H+ + 1-Phospho-alpha-D-glucuronate  (cytosol_0)
   Genes: fig|266.10.peg.4930 or fig|266.10.peg.937

5. L Arabinose aldose ketose isomerase, EC 5.3.1.4
   L-Arabinose <-> L-Ribulose  (cytosol_0)
   Genes: fig|266.10.peg.2120 or fig|266.10.peg.1797

6. UTP:alpha-D-glucose-1-phosphate uridylyltransferase, EC 2.7.7.9
   UTP + Glucose-1-phosphate <-> PPi + UDP-glucose  (cytosol_0)
   Genes: fig|266.10.peg.5076

7. L-ribulose-5-phosphate 3-epimerase, EC 5.-.-.-, 5.1.3.1, 5.1.3.22
   L-ribulose-5-phosphate <-> L-Xylulose 5-phosphate  (cytosol_0)
   Genes: fig|266.10.peg.2513

8. D-Mannonate:NAD+ 5-oxidoreductase, EC 1.1.1.57
   NAD + D-Mannonate <-> NADH + H+ + D-Fructuronate  (cytosol_0)
   Genes: fig|266.10.peg.687

9. D-mannonate hydro-lyase, EC 4.2.1.8
   D-Mannonate -> H2O + 2-keto-3-deoxygluconate  (cytosol_0)
   Genes: fig|266.10.peg.686

10. Ribitol:NAD+ 2-oxidoreductase, EC 1.1.1.56
   NAD + Ribitol <-> NADH + H+ + D-Ribulose  (cytosol_0)
   Genes: fig|266.10.peg.4931 or fig|266.10.peg.4931

11. ATP:D-ribulose 5-phosphotransferase, EC 2.7.1.16, 2.7.1.47
   ATP + D-Ribulose <-> ADP + H+ + D-Ribulose5-phosphate  (cytosol_0)
   Genes: fig|266.10.peg.937 or fig|266.10.peg.4930

Genes: fig|266.10.peg.4937, fig|266.10.peg.4936, fig|266.10.peg.937, fig|266.10.peg.4930, fig|266.10.peg.2120, fig|266.10.peg.1797, fig|266.10.peg.1393, fig|266.10.peg.5076, fig|266.10.peg.2513, fig|266.10.peg.687, fig|266.10.peg.686, fig|266.10.peg.4931